Pathway: Glycerolipid metabolism - Burkholderia pseudomallei 1026b
KEGG pathway bpz00561
Organism: Burkholderia pseudomallei 1026b (Prokaryotes > Bacteria > Betaproteobacteria > Burkholderia)
The steps and any description are KEGG's general ones. This genome's genes are matched to them by orthology.
Class: Metabolism > Lipid metabolism

Acylglycerol degradation (module M00098, complete in this genome)
Step 1: Triacylglycerol => 1,2-Diacyl-sn-glycerol. Triacylglycerol + H2O <=> 1,2-Diacyl-sn-glycerol + Fatty acid (R02250, EC 3.1.1.3). Catalysed by triacylglycerol lipase: lipA1 (BP1026B_II1866), lipA2 (BP1026B_II2499).
Step 2: 1,2-Diacyl-sn-glycerol => 1-Acylglycerol. 1,2-Diacyl-sn-glycerol + H2O <=> 1-Acylglycerol + Fatty acid (R02687, EC 3.1.1.3). Catalysed by triacylglycerol lipase: lipA1, lipA2.
Step 3: 1-Acylglycerol => Glycerol. 1-Acylglycerol + H2O <=> Glycerol + Fatty acid (R01351, EC 3.1.1.23). Catalysed by acylglycerol lipase: BP1026B_I0809.

Further reactions
  1-Acyl-sn-glycerol 3-phosphate => Phosphatidate. Phosphatidate + CoA <=> 1-Acyl-sn-glycerol 3-phosphate + Acyl-CoA (R02241, EC 2.3.1.51). Catalysed by 1-acyl-sn-glycerol-3-phosphate acyltransferase: BP1026B_I2859, plsC (BP1026B_I0631).
  Glycerol => sn-Glycerol 3-phosphate. ATP + Glycerol <=> ADP + sn-Glycerol 3-phosphate (R00847, EC 2.7.1.30). Catalysed by glycerol kinase: glpK (BP1026B_I2836).
  Acyl phosphate + sn-Glycerol 3-phosphate => 1-Acyl-sn-glycerol 3-phosphate. Acyl phosphate + sn-Glycerol 3-phosphate <=> 1-Acyl-sn-glycerol 3-phosphate + Orthophosphate (R12241, EC 2.3.1.275). Catalysed by acyl phosphate:glycerol-3-phosphate acyltransferase: BP1026B_I2682.
  1,2-Diacyl-sn-glycerol => Phosphatidate. ATP + 1,2-Diacyl-sn-glycerol <=> ADP + Phosphatidate (R02240, EC 2.7.1.107). Catalysed by diacylglycerol kinase (ATP): BP1026B_I2367.
  Digalactosyl-diacylglycerol => 1,2-Diacyl-3-beta-D-galactosyl-sn-glycerol. Digalactosyl-diacylglycerol + H2O <=> 1,2-Diacyl-3-beta-D-galactosyl-sn-glycerol + D-Galactose (R04470, EC 3.2.1.22). Catalysed by alpha-galactosidase: BP1026B_II2226.
  1,2-Diacyl-sn-glycerol => 1,2-Diacyl-3-alpha-D-glucosyl-sn-glycerol. UDP-glucose + 1,2-Diacyl-sn-glycerol <=> UDP + 1,2-Diacyl-3-alpha-D-glucosyl-sn-glycerol (R10850, EC 2.4.1.337). Catalysed by 1,2-diacylglycerol 3-alpha-glucosyltransferase/glucuronosyltransferase: BP1026B_I2366.
  Glycerone => Glycerone phosphate. Phosphoenolpyruvate + Glycerone <=> Pyruvate + Glycerone phosphate (R01012, EC 2.7.1.121). Catalysed by phosphoenolpyruvate---glycerone phosphotransferase subunit DhaK: BP1026B_II0287; phosphoenolpyruvate---glycerone phosphotransferase subunit DhaL: BP1026B_II0288.
  D-Glyceraldehyde <=> D-Glycerate. D-Glyceraldehyde + NAD+ + H2O <=> D-Glycerate + NADH + H+ (R01752, EC 1.2.1.3). Catalysed by aldehyde dehydrogenase (NAD+): BP1026B_I2519, BP1026B_I1487.
  D-Glycerate => 2-Phospho-D-glycerate. D-Glycerate + ATP <=> 2-Phospho-D-glycerate + ADP (R08572, EC 2.7.1.165). Catalysed by glycerate 2-kinase: BP1026B_I1331, glxK (BP1026B_II0143).
  Glycerol <=> D-Glyceraldehyde. Glycerol + NADP+ <=> D-Glyceraldehyde + NADPH + H+ (R01041, EC 1.1.1.2). Catalysed by alcohol dehydrogenase (NADP+): adhC (BP1026B_I3323).
  Acyl-[acyl-carrier protein] => Acyl phosphate. Acyl-[acyl-carrier protein] + Orthophosphate <=> Acyl phosphate + Acyl-carrier protein (R12240, EC 2.3.1.274). Catalysed by phosphate acyltransferase: BP1026B_I0873.

Compounds on the reference map, across all species
UDP-glucose; Acyl-CoA; sn-Glycerol 3-phosphate; D-Glucose 1-phosphate; Glycerone phosphate; Glycerol; Fatty acid; Acyl-[acyl-carrier protein]; Glycerone; 3-Phospho-D-glycerate; D-Glycerate; Phosphatidate; Triacylglycerol; D-Glyceraldehyde; 2-Phospho-D-glycerate; 1,2-Diacyl-sn-glycerol; 1-Acyl-sn-glycerol 3-phosphate; 3-Hydroxypropanal; 1-Acylglycerol; Acyl phosphate; Propane-1,3-diol; 1,2-Diacyl-3-beta-D-galactosyl-sn-glycerol; 3-D-Glucosyl-1,2-diacylglycerol; 2-Acyl-3-O-(beta-D-galactosyl)-sn-glycerol; 1,2-Diacyl-3-[3-(alpha-D-N-acetylneuraminyl)-beta-D-galactosyl]-sn-glycerol; 3-beta-D-Galactosyl-sn-glycerol; Digalactosyl-diacylglycerol; Acyl1-monogalactosyl-diacylglycerol; Diglucosyldiacylglycerol; Glycerophosphoglycoglycerolipid; Lipoteichoic acid; 1,2-Diacyl-3-alpha-D-glucosyl-sn-glycerol; alpha-Kojibiosyldiacylglycerol; UDP-6-sulfoquinovose; Sulfoquinovosyldiacylglycerol; Glycerophosphoglycoglycerolipid; Lipoteichoic acid; 1,2-Diacyl-3-O-[beta-D-galactosyl-(1->6)-beta-D-galactosyl]-sn-glycerol

Modules complete in this genome
  Acylglycerol degradation (M00098)

Related pathways
  Glycolysis / Gluconeogenesis; Fatty acid degradation; Glycerophospholipid metabolism
